One subsystem of SRR9220106.asm1 (Gibbons-Lab/2021_microbiome_course_data), a genome-scale metabolic model of an organism or community that the file does not name: 47 reactions and 19 genes.
The model file names no subsystems; reactions are grouped by the subsystem or pathway that their identifiers have in BiGG, VMH, KEGG or MetaCyc, so a group may be only a fragment of its pathway.

- AMP + Inorganic triphosphate <=> ADP + Diphosphate in the cytosol. Adenylate kinase (Inorganic triphosphate) (EC 2.7.4.3), encoded by k141_441_225. MetaNetX MNXR95451.
- AMP + Inorganic triphosphate <=> ADP + Diphosphate in the cytosol. Adenylate kinase (Inorganic triphosphate), encoded by k141_441_225.
- 5-amino-1-(5-phospho-D-ribosyl)imidazole + ATP + Bicarbonate => 5-amino-1-(5-phospho-D-ribosyl)imidazole-4-carboxylate + ADP + H+ + Phosphate in the cytosol. NCAIR synthetase and NCAIR mutase, encoded by k141_497_19 and k141_497_20.
- ATP + Pyridoxamine => ADP + Pyridoxamine 5'-phosphate + H+ in the cytosol. ATP pyridoxal 5'-phosphotransferase, encoded by k141_590_420.
- ATP + CO2 + Ammonium => ADP + Carbamoyl phosphate + 2 H+ in the cytosol. Carbamate kinase, encoded by k141_234_408.
- L-Aspartate + Carbamoyl phosphate => N-Carbamoyl-L-aspartate + H+ + Phosphate in the cytosol. Aspartate carbamoyltransferase, encoded by k141_217_38.
- Cytidine + DTTP <=> CMP + DTDP + H+ in the cytosol. DTTP cytidine 5'-phosphotransferase, encoded by k141_590_347.
- ATP + Ammonium + UTP => ADP + CTP + 2 H+ + Phosphate in the cytosol. CTP synthase  NH3 (EC 6.3.4.2), encoded by k141_477_42. Rhea 16597, 16598; KEGG R00571; MetaNetX MNXR96944.
- ATP + Cytidine => ADP + CMP + H+ in the cytosol. Cytidine kinase (ATP), encoded by k141_590_347.
- Cytidine + GTP => CMP + GDP + H+ in the cytosol. Cytidine kinase (GTP), encoded by k141_590_347.
- Cytidine + DGTP <=> CMP + DGDP + H+ in the cytosol. Cytidylate kinase (dCMP,dGTP), encoded by k141_590_347.
- Cytidine + DATP => CMP + DADP + H+ in the cytosol. DATP cytidine 5'-phosphotransferase, encoded by k141_590_347.
- DATP + Uridine => DADP + UMP + H+ in the cytosol. DATP uridine 5'-phosphotransferase, encoded by k141_590_347.
- Cytidine + DCTP => CMP + DCDP + H+ in the cytosol. DCTP cytidine 5'-phosphotransferase, encoded by k141_590_347.
- DGTP + Uridine => DGDP + UMP + H+ in the cytosol. DGTP uridine 5'-phosphotransferase, encoded by k141_590_347.
- (S)-Dihydroorotate + NAD+ => H+ + NADH + Orotate in the cytosol. Dihydoorotic acid dehydrogenase NAD, encoded by k141_444_56.
- ATP + Deoxyribose => 2-Deoxy-D-ribose 5-phosphate + ADP + H+ in the cytosol. Deoxyribokinase, encoded by k141_493_200.
- DTTP + Uridine => DTDP + UMP + H+ in the cytosol. DTTP uridine 5'-phosphotransferase, encoded by k141_590_347.
- Cytidine + DUTP => CMP + DUDP + H+ in the cytosol. DUTP cytidine 5'-phosphotransferase, encoded by k141_590_347.
- DUTP + H2O => DUMP + Diphosphate + H+ in the cytosol. DUTP diphosphatase, encoded by k141_493_84.
- DUMP + H2O => Deoxyuridine + Phosphate in the cytosol. 5'-nucleotidase (dUMP), encoded by k141_599_93.
- Deoxyuridine + Phosphate <=> 2-Deoxy-D-ribose 1-phosphate + Uracil in the cytosol. Deoxyuridine phosphorylase, encoded by k141_183_204 or k141_183_206.
- Deoxyadenosine + Phosphate <=> 2-Deoxy-D-ribose 1-phosphate + Adenine in the cytosol. Purine-nucleoside phosphorylase (Deoxyadenosine), encoded by k141_183_204.
- Deoxyguanosine + Phosphate <=> 2-Deoxy-D-ribose 1-phosphate + Guanine in the cytosol. Purine-nucleoside phosphorylase (Deoxyguanosine), encoded by k141_183_204.
- Deoxyinosine + Phosphate <=> 2-Deoxy-D-ribose 1-phosphate + Hypoxanthine in the cytosol. Purine-nucleoside phosphorylase (Deoxyinosine), encoded by k141_183_204.
- Inosine + Phosphate <=> Hypoxanthine + Alpha-D-Ribose 1-phosphate in the cytosol. Purine-nucleoside phosphorylase (Inosine), encoded by k141_183_204.
- Adenosine + Phosphate <=> Adenine + Alpha-D-Ribose 1-phosphate in the cytosol. Purine-nucleoside phosphorylase (Adenosine), encoded by k141_183_204.
- Phosphate + Xanthosine <=> Alpha-D-Ribose 1-phosphate + Xanthine in the cytosol. Purine-nucleoside phosphorylase (Xanthosine), encoded by k141_183_204.
- Cytidine + Phosphate <=> Cytosine + Alpha-D-Ribose 1-phosphate in the cytosol. Pyrimidine-nucleoside phosphorylase (cytosine), encoded by k141_183_206.
- DUTP + Uridine => DUDP + UMP + H+ in the cytosol. DUTP uridine 5'-phosphotransferase, encoded by k141_590_347.
- ATP + L-Glutamate + TRNA (Glu) => AMP + L-Glutamyl-tRNA(Glu) + Diphosphate in the cytosol. Glutamyl-tRNA synthetase, encoded by k141_590_691.
- 5-Methylcytosine + H2O + H+ => Ammonium + Thymine in the cytosol. 5-Methylcytosine aminohydrolase (EC 3.5.4.1), encoded by k141_441_97 or k141_527_191. Rhea 30759, 30760; KEGG R01411; MetaNetX MNXR101425.
- DITP(4-) + H2O => DIMP C10H12N4O7P + Diphosphate + H+ in the cytosol. Nucleoside triphosphate pyrophosphorylase (ditp), encoded by k141_234_326.
- H2O + XTP => Diphosphate + Xanthosine 5'-phosphate + H+ in the cytosol. Nucleoside triphosphate pyrophosphorylase (xtp), encoded by k141_234_326.
- DGTP + H2O => DGMP + Diphosphate + H+ in the cytosol. Nucleoside triphosphate pyrophosphorylase (dgtp), encoded by k141_234_326.
- GTP + H2O => GMP + Diphosphate + H+ in the cytosol. Nucleoside triphosphate pyrophosphorylase (gtp), encoded by k141_234_326.
- H2O + UTP => Diphosphate + UMP + H+ in the cytosol. Nucleoside triphosphate pyrophosphorylase (utp), encoded by k141_234_326.
- H2O + ITP => IMP + Diphosphate + H+ in the cytosol. Nucleoside triphosphate pyrophosphorylase (itp), encoded by k141_234_326.
- Guanosine + Phosphate => Guanine + Alpha-D-Ribose 1-phosphate in the cytosol. Purine-nucleoside phosphorylase (Guanosine), encoded by k141_183_204.
- Phosphate + Uridine => Alpha-D-Ribose 1-phosphate + Uracil in the cytosol. Pyrimidine-nucleoside phosphorylase (uracil), encoded by k141_183_206.
- Cytidine + UTP => CMP + UDP + H+ in the cytosol. UTP cytidine 5'-phosphotransferase, encoded by k141_590_347.
- DCTP + Uridine => DCDP + UMP + H+ in the cytosol. DCTP uridine 5'-phosphotransferase, encoded by k141_590_347.
- Uridine + UTP => UDP + UMP + H+ in the cytosol. UTP uridine 5'-phosphotransferase, encoded by k141_590_347.
- ATP + Uridine => ADP + UMP + H+ in the cytosol. Uridine kinase (ATP:Uridine), encoded by k141_590_347.
- GTP + Uridine => GDP + UMP + H+ in the cytosol. Uridine kinase (GTP:Uridine), encoded by k141_590_347.
- ITP + Uridine => IDP + UMP + H+ in the cytosol. Uridine kinase (ITP:Uridine), encoded by k141_590_347.
- Cytidine + ITP => CMP + IDP + H+ in the cytosol. ITP cytidine 5'-phosphotransferase, encoded by k141_444_91.

Subsystem: Nucleotide Metabolism